L_lactis_NZ9000 (DriesClose/Validation-PaRMMoSaHN): PWY-8440
Organism: an organism or community that the file does not name
15 reactions and 3 genes.

- Phosphate + Adenosine <-> Adenine + Ribose 1-phosphate in the cytosol. Adenosine:phosphate alpha-D-ribosyltransferase (EC 2.4.2.1), encoded by KDHFCO_08290.
- Phosphate + Deoxyadenosine <-> Adenine + deoxyribose-1-phosphate in the cytosol. Deoxyadenosine:orthophosphate ribosyltransferase (EC 2.4.2.1), encoded by KDHFCO_08290.
- Phosphate + Deoxyguanosine <-> Guanine + deoxyribose-1-phosphate in the cytosol. Deoxyguanosine:orthophosphate ribosyltransferase (EC 2.4.2.2, 2.4.2.4), encoded by KDHFCO_05560 or KDHFCO_08290.
- Phosphate + Guanosine <-> Ribose 1-phosphate + Guanine in the cytosol. guanosine:phosphate alpha-D-ribosyltransferase (EC 2.4.2.1), encoded by KDHFCO_08290.
- Phosphate + Inosine <-> Ribose 1-phosphate + HYXN in the cytosol. inosine:phosphate alpha-D-ribosyltransferase (EC 2.4.2.1), encoded by KDHFCO_08290.
- Phosphate + Deoxyinosine <-> HYXN + deoxyribose-1-phosphate in the cytosol. Deoxyinosine:orthophosphate ribosyltransferase (EC 2.4.2.2, 2.4.2.4), encoded by KDHFCO_05560 or KDHFCO_08290.
- Phosphate + Deoxyuridine <-> Uracil + deoxyribose-1-phosphate in the cytosol. deoxyuridine:orthophosphate 2-deoxy-D-ribosyltransferase (EC 2.4.2.2, 2.4.2.4), encoded by KDHFCO_05560 or KDHFCO_08290.
- Phosphate + Nebularine <-> Ribose 1-phosphate + Purine in the cytosol. purine-nucleoside:phosphate ribosyltransferase (EC 2.4.2.1), encoded by KDHFCO_08290.
- NAD + 1,2-Ethanediol <-> H+ + NADH + Glycolaldehyde in the cytosol. 1,2-Ethanediol:NAD+ oxidoreductase (EC 1.1.1.77), encoded by KDHFCO_12640.
- NAD + 1,2-Propanediol <-> H+ + NADH + L-Lactaldehyde in the cytosol. Propane-1,2-diol:NAD+ oxidoreductase (EC 1.1.1.77), encoded by KDHFCO_12640.
- NAD + (2S)-propane-1,2-diol <-> H+ + NADH + L-Lactaldehyde in the cytosol. (S)-Propane-1,2-diol:NAD+ oxidoreductase (EC 1.1.1.77), encoded by KDHFCO_12640.
- Phosphate + N-Ribosylnicotinamide -> H+ + Ribose 1-phosphate + Nicotinamide in the cytosol. N-Ribosylnicotinamide:orthophosphate ribosyltransferase (EC 2.4.2.1), encoded by KDHFCO_08290.
- Phosphate + Nicotinate D-ribonucleoside -> H+ + Ribose 1-phosphate + Niacin in the cytosol. Nicotinate D-ribonucleoside:orthophosphate ribosyltransferase (EC 2.4.2.1), encoded by KDHFCO_08290.
- Phosphate + Xanthosine -> Ribose 1-phosphate + XAN in the cytosol. Xanthosine:orthophosphate ribosyltransferase (EC 2.4.2.1), encoded by KDHFCO_08290.
- NAD + (R)-1,2-Propanediol <-> H+ + NADH + D-Lactaldehyde in the cytosol. (R)-Propane-1,2-diol:NAD+ oxidoreductase (EC 1.1.1.77), encoded by KDHFCO_12640.